One subsystem of Psychrobacter_sp__S40_bc35__testmultiplegenomes_RAST_fbamodel_SEED_model (TheMEMOLab/SalmonMicrobialGenomeAtlas_SMGA), a genome-scale metabolic model of Psychrobacter sp.: 9 reactions and 7 genes.
The model file names no subsystems; reactions are grouped by the subsystem or pathway that their identifiers have in BiGG, VMH, KEGG or MetaCyc, so a group may be only a fragment of its pathway.

1. D ribulose 5 phosphate formate lyase L 3 4 dihydroxybutan 2 one 4 phosphate forming, EC 4.1.99.12
   D-Ribulose5-phosphate → Formate + H+ + 3-4-dihydroxy-2-butanone4-phosphate  (cytosol_0)
   Genes: Psychrobacter_sp._S40_bc35__testmultiplegenomes.RAST.CDS.1133

2. 5 amino 6 D ribitylaminouracil butanedionetransferase, EC 2.5.1.78
   4--1-D-Ribitylamino-5-aminouracil + 3-4-dihydroxy-2-butanone4-phosphate → 2 H2O + Phosphate + H+ + 6-7-Dimethyl-8--1-D-ribityllumazine  (cytosol_0)
   Genes: Psychrobacter_sp._S40_bc35__testmultiplegenomes.RAST.CDS.845

3. 6 7 Dimethyl 8 1 D ribityllumazine 6 7 dimethyl 8 1 D ribityllumazine 2 3 butanediyltransferase, EC 2.5.1.9
   H+ + 2 6-7-Dimethyl-8--1-D-ribityllumazine → Riboflavin + 4--1-D-Ribitylamino-5-aminouracil  (cytosol_0)
   Genes: Psychrobacter_sp._S40_bc35__testmultiplegenomes.RAST.CDS.976

4. ATP:riboflavin 5'-phosphotransferase, EC 2.7.1.26
   ATP + Riboflavin ⇌ ADP + FMN + H+  (cytosol_0)
   Genes: Psychrobacter_sp._S40_bc35__testmultiplegenomes.RAST.CDS.396

5. ATP:FMN adenylyltransferase, EC 2.7.7.2
   ATP + FMN → PPi + FAD  (cytosol_0)
   Genes: Psychrobacter_sp._S40_bc35__testmultiplegenomes.RAST.CDS.396

6. GTP 7 8 8 9 dihydrolase diphosphate forming, EC 3.5.4.25
   3 H2O + GTP → PPi + Formate + 3 H+ + 2,5-Diamino-6-(5'-phosphoribosylamino)-4-pyrimidineone  (cytosol_0)
   Genes: Psychrobacter_sp._S40_bc35__testmultiplegenomes.RAST.CDS.1348 or Psychrobacter_sp._S40_bc35__testmultiplegenomes.RAST.CDS.1133

7. 2 5 Diamino 6 hydroxy 4 5 phosphoribosylamino pyrimidine 2 aminohydrolase, EC 3.5.4.26
   H2O + H+ + 2,5-Diamino-6-(5'-phosphoribosylamino)-4-pyrimidineone → NH3 + 5-Amino-6--5-phosphoribosylaminouracil  (cytosol_0)
   Genes: Psychrobacter_sp._S40_bc35__testmultiplegenomes.RAST.CDS.978 or Psychrobacter_sp._S40_bc35__testmultiplegenomes.RAST.CDS.977

8. 5-amino-6-(5-phosphoribitylamino)uracil:NADP+ 1'-oxidoreductase, EC 1.1.1.193
   NADP + 5-Amino-6--5-phosphoribitylaminouracil ⇌ NADPH + H+ + 5-Amino-6--5-phosphoribosylaminouracil  (cytosol_0)
   Genes: Psychrobacter_sp._S40_bc35__testmultiplegenomes.RAST.CDS.978 or Psychrobacter_sp._S40_bc35__testmultiplegenomes.RAST.CDS.977

9. 2,5-diamino-6-ribitylamino-4(3H)-pyrimidinone 5'-phosphate deaminase, EC 3.5.4.-
   H2O + H+ + 2,5-diamino-6-ribitylamino-4(3H)-pyrimidinone 5'-phosphate → NH3 + 5-Amino-6--5-phosphoribitylaminouracil  (cytosol_0)
   Genes: Psychrobacter_sp._S40_bc35__testmultiplegenomes.RAST.CDS.977 or Psychrobacter_sp._S40_bc35__testmultiplegenomes.RAST.CDS.978

Subsystem: Riboflavin metabolism